Nicotinate and nicotinamide metabolism in Chlamydia trachomatis L2/434/Bu(f)
Subsystem of Path2Models BMID000000142811, a genome-scale metabolic model of Chlamydia trachomatis L2/434/Bu(f). It holds 3 reactions and 1 gene.
The model assigns no subsystems; reactions are grouped by the KEGG pathway of their KEGG reaction, so a group may be only a fragment of its pathway. Arrows are two-way because the pipeline did not curate directions.

1. NADP+ 2'-phosphohydrolase (MNXR3767_i), EC 3.1.3.-
   H2O + NADP(+) ⇌ NAD(+) + phosphate  (intracellular)

2. NAD+ phosphohydrolase (MNXR3745_i), EC 3.6.1.22, 3.6.1.9, 6.5.1.2
   H2O + NAD(+) ⇌ 2 H(+) + AMP + beta-nicotinamide D-ribonucleotide  (intracellular)

3. Nicotinamide ribonucleotide phosphohydrolase (MNXR15016_i), EC 3.1.3.5
   H2O + beta-nicotinamide D-ribonucleotide ⇌ beta-nicotinamide D-riboside + phosphate  (intracellular)
   Genes: MetaCyc_GJU4_229_MONOMER